A KEGG organism pathway
Organism: Cereibacter sphaeroides ATCC 17025 (Prokaryotes > Bacteria > Alphaproteobacteria > Cereibacter) (part 1 of 8)
Genes are placed on KEGG's reference pathway by orthology. The organism may not use every step.

[Reaction sequence 1]
1) Acetyl-[acyl-carrier protein] + Malonyl-[acyl-carrier protein] <=> Acetoacetyl-[acp]. Acetyl-[acyl-carrier protein] + Malonyl-[acyl-carrier protein] <=> Acetoacetyl-[acp] + CO2 + Acyl-carrier protein (R04355, EC 2.3.1.179, 2.3.1.41). Catalysed by 3-oxoacyl-[acyl-carrier-protein] synthase I: Rsph17025_3935; 3-oxoacyl-[acyl-carrier-protein] synthase II: Rsph17025_1071.
2) Acetoacetyl-[acp] <=> (3R)-3-Hydroxybutanoyl-[acyl-carrier protein]. (3R)-3-Hydroxybutanoyl-[acyl-carrier protein] + NADP+ <=> Acetoacetyl-[acp] + NADPH + H+ (R04533, EC 1.1.1.100). Catalysed by 3-oxoacyl-[acyl-carrier protein] reductase: Rsph17025_1069, Rsph17025_1985, Rsph17025_2057, Rsph17025_3894.
3) (3R)-3-Hydroxybutanoyl-[acyl-carrier protein] <=> But-2-enoyl-[acyl-carrier protein]. (3R)-3-Hydroxybutanoyl-[acyl-carrier protein] <=> But-2-enoyl-[acyl-carrier protein] + H2O (R04428, EC 4.2.1.59). Catalysed by 3-hydroxyacyl-[acyl-carrier protein] dehydratase / trans-2-decenoyl-[acyl-carrier protein] isomerase: Rsph17025_3936; 3-hydroxyacyl-[acyl-carrier-protein] dehydratase: Rsph17025_2144.
4) But-2-enoyl-[acyl-carrier protein] <=> Butyryl-[acp]. Butyryl-[acp] + NAD+ <=> But-2-enoyl-[acyl-carrier protein] + NADH + H+ (R04429, EC 1.3.1.9). Catalysed by enoyl-[acyl-carrier protein] reductase I: Rsph17025_1051, Rsph17025_2694, Rsph17025_3934. Alternatively: Butyryl-[acp] + NADP+ <=> But-2-enoyl-[acyl-carrier protein] + NADPH + H+ (R04430, EC 1.3.1.10). Catalysed by enoyl-[acyl-carrier protein] reductase I: Rsph17025_1051, Rsph17025_2694, Rsph17025_3934.
5) Butyryl-[acp] + Malonyl-[acyl-carrier protein] <=> 3-Oxohexanoyl-[acp]. Butyryl-[acp] + Malonyl-[acyl-carrier protein] <=> 3-Oxohexanoyl-[acp] + CO2 + Acyl-carrier protein (R04952, EC 2.3.1.179, 2.3.1.41). Catalysed by 3-oxoacyl-[acyl-carrier-protein] synthase I: Rsph17025_3935; 3-oxoacyl-[acyl-carrier-protein] synthase II: Rsph17025_1071.
6) 3-Oxohexanoyl-[acp] <=> (3R)-3-Hydroxyhexanoyl-[acyl-carrier protein]. (3R)-3-Hydroxyhexanoyl-[acyl-carrier protein] + NADP+ <=> 3-Oxohexanoyl-[acp] + NADPH + H+ (R04953, EC 1.1.1.100). Catalysed by 3-oxoacyl-[acyl-carrier protein] reductase: Rsph17025_1069, Rsph17025_1985, Rsph17025_2057, Rsph17025_3894.
7) (3R)-3-Hydroxyhexanoyl-[acyl-carrier protein] <=> trans-Hex-2-enoyl-[acp]. (3R)-3-Hydroxyhexanoyl-[acyl-carrier protein] <=> trans-Hex-2-enoyl-[acp] + H2O (R04954, EC 4.2.1.59). Catalysed by 3-hydroxyacyl-[acyl-carrier protein] dehydratase / trans-2-decenoyl-[acyl-carrier protein] isomerase: Rsph17025_3936; 3-hydroxyacyl-[acyl-carrier-protein] dehydratase: Rsph17025_2144.
8) trans-Hex-2-enoyl-[acp] <=> Hexanoyl-[acp]. Hexanoyl-[acp] + NAD+ <=> trans-Hex-2-enoyl-[acp] + NADH + H+ (R04955, EC 1.3.1.9). Catalysed by enoyl-[acyl-carrier protein] reductase I: Rsph17025_1051, Rsph17025_2694, Rsph17025_3934. Alternatively: Hexanoyl-[acp] + NADP+ <=> trans-Hex-2-enoyl-[acp] + NADPH + H+ (R04956, EC 1.3.1.10). Catalysed by enoyl-[acyl-carrier protein] reductase I: Rsph17025_1051, Rsph17025_2694, Rsph17025_3934.
9) Hexanoyl-[acp] + Malonyl-[acyl-carrier protein] <=> 3-Oxooctanoyl-[acp]. Hexanoyl-[acp] + Malonyl-[acyl-carrier protein] <=> 3-Oxooctanoyl-[acp] + CO2 + Acyl-carrier protein (R04957, EC 2.3.1.179, 2.3.1.41). Catalysed by 3-oxoacyl-[acyl-carrier-protein] synthase I: Rsph17025_3935; 3-oxoacyl-[acyl-carrier-protein] synthase II: Rsph17025_1071.
10) 3-Oxooctanoyl-[acp] <=> (3R)-3-Hydroxyoctanoyl-[acyl-carrier protein]. (3R)-3-Hydroxyoctanoyl-[acyl-carrier protein] + NADP+ <=> 3-Oxooctanoyl-[acp] + NADPH + H+ (R04536, EC 1.1.1.100). Catalysed by 3-oxoacyl-[acyl-carrier protein] reductase: Rsph17025_1069, Rsph17025_1985, Rsph17025_2057, Rsph17025_3894.
11) (3R)-3-Hydroxyoctanoyl-[acyl-carrier protein] <=> trans-Oct-2-enoyl-[acp]. (3R)-3-Hydroxyoctanoyl-[acyl-carrier protein] <=> trans-Oct-2-enoyl-[acp] + H2O (R04537, EC 4.2.1.59). Catalysed by 3-hydroxyacyl-[acyl-carrier protein] dehydratase / trans-2-decenoyl-[acyl-carrier protein] isomerase: Rsph17025_3936; 3-hydroxyacyl-[acyl-carrier-protein] dehydratase: Rsph17025_2144.
12) trans-Oct-2-enoyl-[acp] <=> Octanoyl-[acp]. Octanoyl-[acp] + NAD+ <=> trans-Oct-2-enoyl-[acp] + NADH + H+ (R04958, EC 1.3.1.9). Catalysed by enoyl-[acyl-carrier protein] reductase I: Rsph17025_1051, Rsph17025_2694, Rsph17025_3934. Alternatively: Octanoyl-[acp] + NADP+ <=> trans-Oct-2-enoyl-[acp] + NADPH + H+ (R04959, EC 1.3.1.10). Catalysed by enoyl-[acyl-carrier protein] reductase I: Rsph17025_1051, Rsph17025_2694, Rsph17025_3934.
13) Octanoyl-[acp] + Malonyl-[acyl-carrier protein] <=> 3-Oxodecanoyl-[acp]. Octanoyl-[acp] + Malonyl-[acyl-carrier protein] <=> 3-Oxodecanoyl-[acp] + CO2 + Acyl-carrier protein (R04960, EC 2.3.1.179, 2.3.1.41). Catalysed by 3-oxoacyl-[acyl-carrier-protein] synthase I: Rsph17025_3935; 3-oxoacyl-[acyl-carrier-protein] synthase II: Rsph17025_1071.
14) 3-Oxodecanoyl-[acp] <=> (3R)-3-Hydroxydecanoyl-[acyl-carrier protein]. (3R)-3-Hydroxydecanoyl-[acyl-carrier protein] + NADP+ <=> 3-Oxodecanoyl-[acp] + NADPH (R04534, EC 1.1.1.100). Catalysed by 3-oxoacyl-[acyl-carrier protein] reductase: Rsph17025_1069, Rsph17025_1985, Rsph17025_2057, Rsph17025_3894.
15) (3R)-3-Hydroxydecanoyl-[acyl-carrier protein] <=> trans-Dec-2-enoyl-[acp]. (3R)-3-Hydroxydecanoyl-[acyl-carrier protein] <=> trans-Dec-2-enoyl-[acp] + H2O (R04535, EC 4.2.1.59). Catalysed by 3-hydroxyacyl-[acyl-carrier protein] dehydratase / trans-2-decenoyl-[acyl-carrier protein] isomerase: Rsph17025_3936; 3-hydroxyacyl-[acyl-carrier-protein] dehydratase: Rsph17025_2144.
16) trans-Dec-2-enoyl-[acp] <=> Decanoyl-[acp]. Decanoyl-[acp] + NAD+ <=> trans-Dec-2-enoyl-[acp] + NADH + H+ (R04961, EC 1.3.1.9). Catalysed by enoyl-[acyl-carrier protein] reductase I: Rsph17025_1051, Rsph17025_2694, Rsph17025_3934. Alternatively: Decanoyl-[acp] + NADP+ <=> trans-Dec-2-enoyl-[acp] + NADPH + H+ (R04962, EC 1.3.1.10). Catalysed by enoyl-[acyl-carrier protein] reductase I: Rsph17025_1051, Rsph17025_2694, Rsph17025_3934.
17) Decanoyl-[acp] + Malonyl-[acyl-carrier protein] <=> 3-Oxododecanoyl-[acp]. Decanoyl-[acp] + Malonyl-[acyl-carrier protein] <=> 3-Oxododecanoyl-[acp] + CO2 + Acyl-carrier protein (R04963, EC 2.3.1.179, 2.3.1.41). Catalysed by 3-oxoacyl-[acyl-carrier-protein] synthase I: Rsph17025_3935; 3-oxoacyl-[acyl-carrier-protein] synthase II: Rsph17025_1071.
18) 3-Oxododecanoyl-[acp] <=> (3R)-3-Hydroxydodecanoyl-[acyl-carrier protein]. (3R)-3-Hydroxydodecanoyl-[acyl-carrier protein] + NADP+ <=> 3-Oxododecanoyl-[acp] + NADPH + H+ (R04964, EC 1.1.1.100). Catalysed by 3-oxoacyl-[acyl-carrier protein] reductase: Rsph17025_1069, Rsph17025_1985, Rsph17025_2057, Rsph17025_3894.
19) (3R)-3-Hydroxydodecanoyl-[acyl-carrier protein] <=> trans-Dodec-2-enoyl-[acp]. (3R)-3-Hydroxydodecanoyl-[acyl-carrier protein] <=> trans-Dodec-2-enoyl-[acp] + H2O (R04965, EC 4.2.1.59). Catalysed by 3-hydroxyacyl-[acyl-carrier protein] dehydratase / trans-2-decenoyl-[acyl-carrier protein] isomerase: Rsph17025_3936; 3-hydroxyacyl-[acyl-carrier-protein] dehydratase: Rsph17025_2144.
20) trans-Dodec-2-enoyl-[acp] <=> Dodecanoyl-[acyl-carrier protein]. Dodecanoyl-[acyl-carrier protein] + NAD+ <=> trans-Dodec-2-enoyl-[acp] + NADH + H+ (R04724, EC 1.3.1.9). Catalysed by enoyl-[acyl-carrier protein] reductase I: Rsph17025_1051, Rsph17025_2694, Rsph17025_3934. Alternatively: Dodecanoyl-[acyl-carrier protein] + NADP+ <=> trans-Dodec-2-enoyl-[acp] + NADPH + H+ (R04725, EC 1.3.1.10). Catalysed by enoyl-[acyl-carrier protein] reductase I: Rsph17025_1051, Rsph17025_2694, Rsph17025_3934.
21) Dodecanoyl-[acyl-carrier protein] + Malonyl-[acyl-carrier protein] <=> 3-Oxotetradecanoyl-[acp]. Dodecanoyl-[acyl-carrier protein] + Malonyl-[acyl-carrier protein] <=> 3-Oxotetradecanoyl-[acp] + CO2 + Acyl-carrier protein (R04726, EC 2.3.1.179, 2.3.1.41). Catalysed by 3-oxoacyl-[acyl-carrier-protein] synthase I: Rsph17025_3935; 3-oxoacyl-[acyl-carrier-protein] synthase II: Rsph17025_1071.
22) 3-Oxotetradecanoyl-[acp] <=> (3R)-3-Hydroxytetradecanoyl-[acyl-carrier protein]. (3R)-3-Hydroxytetradecanoyl-[acyl-carrier protein] + NADP+ <=> 3-Oxotetradecanoyl-[acp] + NADPH + H+ (R04566, EC 1.1.1.100). Catalysed by 3-oxoacyl-[acyl-carrier protein] reductase: Rsph17025_1069, Rsph17025_1985, Rsph17025_2057, Rsph17025_3894.
23) (3R)-3-Hydroxytetradecanoyl-[acyl-carrier protein] <=> trans-Tetradec-2-enoyl-[acp]. (3R)-3-Hydroxytetradecanoyl-[acyl-carrier protein] <=> trans-Tetradec-2-enoyl-[acp] + H2O (R04568, EC 4.2.1.59). Catalysed by 3-hydroxyacyl-[acyl-carrier protein] dehydratase / trans-2-decenoyl-[acyl-carrier protein] isomerase: Rsph17025_3936; 3-hydroxyacyl-[acyl-carrier-protein] dehydratase: Rsph17025_2144.
24) trans-Tetradec-2-enoyl-[acp] <=> Tetradecanoyl-[acp]. Tetradecanoyl-[acp] + NAD+ <=> trans-Tetradec-2-enoyl-[acp] + NADH + H+ (R04966, EC 1.3.1.9). Catalysed by enoyl-[acyl-carrier protein] reductase I: Rsph17025_1051, Rsph17025_2694, Rsph17025_3934. Alternatively: Tetradecanoyl-[acp] + NADP+ <=> trans-Tetradec-2-enoyl-[acp] + NADPH + H+ (R04967, EC 1.3.1.10). Catalysed by enoyl-[acyl-carrier protein] reductase I: Rsph17025_1051, Rsph17025_2694, Rsph17025_3934.
25) Tetradecanoyl-[acp] + Malonyl-[acyl-carrier protein] <=> 3-Oxohexadecanoyl-[acp]. Tetradecanoyl-[acp] + Malonyl-[acyl-carrier protein] <=> 3-Oxohexadecanoyl-[acp] + CO2 + Acyl-carrier protein (R04968, EC 2.3.1.179, 2.3.1.41). Catalysed by 3-oxoacyl-[acyl-carrier-protein] synthase I: Rsph17025_3935; 3-oxoacyl-[acyl-carrier-protein] synthase II: Rsph17025_1071.
26) 3-Oxohexadecanoyl-[acp] <=> (3R)-3-Hydroxypalmitoyl-[acyl-carrier protein]. (3R)-3-Hydroxypalmitoyl-[acyl-carrier protein] + NADP+ <=> 3-Oxohexadecanoyl-[acp] + NADPH + H+ (R04543, EC 1.1.1.100). Catalysed by 3-oxoacyl-[acyl-carrier protein] reductase: Rsph17025_1069, Rsph17025_1985, Rsph17025_2057, Rsph17025_3894.
27) (3R)-3-Hydroxypalmitoyl-[acyl-carrier protein] <=> trans-Hexadec-2-enoyl-[acp]. (3R)-3-Hydroxypalmitoyl-[acyl-carrier protein] <=> trans-Hexadec-2-enoyl-[acp] + H2O (R04544, EC 4.2.1.59). Catalysed by 3-hydroxyacyl-[acyl-carrier protein] dehydratase / trans-2-decenoyl-[acyl-carrier protein] isomerase: Rsph17025_3936; 3-hydroxyacyl-[acyl-carrier-protein] dehydratase: Rsph17025_2144.
28) trans-Hexadec-2-enoyl-[acp] <=> Hexadecanoyl-[acp]. Hexadecanoyl-[acp] + NAD+ <=> trans-Hexadec-2-enoyl-[acp] + NADH + H+ (R04969, EC 1.3.1.9). Catalysed by enoyl-[acyl-carrier protein] reductase I: Rsph17025_1051, Rsph17025_2694, Rsph17025_3934. Alternatively: Hexadecanoyl-[acp] + NADP+ <=> trans-Hexadec-2-enoyl-[acp] + NADPH + H+ (R04970, EC 1.3.1.10). Catalysed by enoyl-[acyl-carrier protein] reductase I: Rsph17025_1051, Rsph17025_2694, Rsph17025_3934.

[Reaction sequence 2]
1) Acetyl-CoA <=> Acetoacetyl-CoA. 2 Acetyl-CoA <=> CoA + Acetoacetyl-CoA (R00238, EC 2.3.1.9). Catalysed by acetyl-CoA C-acetyltransferase: Rsph17025_0012, Rsph17025_2295, Rsph17025_2466, Rsph17025_3940.
2) Acetoacetyl-CoA <=> (R)-3-Hydroxybutanoyl-CoA. (R)-3-Hydroxybutanoyl-CoA + NADP+ <=> Acetoacetyl-CoA + NADPH + H+ (R01977, EC 1.1.1.36). Catalysed by acetoacetyl-CoA reductase: Rsph17025_2467.
3) (R)-3-Hydroxybutanoyl-CoA <=> Crotonoyl-CoA. (R)-3-Hydroxybutanoyl-CoA <=> Crotonoyl-CoA + H2O (R03027, EC 4.2.1.55). Catalysed by 3-hydroxybutyryl-CoA dehydratase: Rsph17025_2195.
4) Crotonoyl-CoA <=> (2S)-Ethylmalonyl-CoA. (2S)-Ethylmalonyl-CoA + NADP+ <=> Crotonoyl-CoA + CO2 + NADPH + H+ (R09291, EC 1.3.1.85). Catalysed by crotonyl-CoA carboxylase/reductase: Rsph17025_3009.
5) (2S)-Ethylmalonyl-CoA <=> (2R)-Ethylmalonyl-CoA (R09979, EC 5.1.99.1). Catalysed by methylmalonyl-CoA/ethylmalonyl-CoA epimerase: Rsph17025_0368.
6) (2R)-Ethylmalonyl-CoA <=> (2S)-Methylsuccinyl-CoA (R09292, EC 5.4.99.63). Catalysed by ethylmalonyl-CoA mutase: Rsph17025_3008.
7) (2S)-Methylsuccinyl-CoA <=> 2-Methylfumaryl-CoA. (2S)-Methylsuccinyl-CoA + Electron-transferring flavoprotein <=> 2-Methylfumaryl-CoA + Reduced electron-transferring flavoprotein (R09293, EC 1.3.8.12). Catalysed by (2S)-methylsuccinyl-CoA dehydrogenase: Rsph17025_2567.
8) 2-Methylfumaryl-CoA <=> L-erythro-3-Methylmalyl-CoA. L-erythro-3-Methylmalyl-CoA <=> 2-Methylfumaryl-CoA + H2O (R05076, EC 4.2.1.148). Catalysed by 2-methylfumaryl-CoA hydratase: Rsph17025_0085.
9) L-erythro-3-Methylmalyl-CoA <=> Propanoyl-CoA + Glyoxylate. Propanoyl-CoA + Glyoxylate <=> L-erythro-3-Methylmalyl-CoA (R00934, EC 4.1.3.24). Catalysed by malyl-CoA/(S)-citramalyl-CoA lyase: Rsph17025_2481.
10) Glyoxylate <=> L-Malyl-CoA. L-Malyl-CoA <=> Acetyl-CoA + Glyoxylate (R00473, EC 4.1.3.24). Catalysed by malyl-CoA/(S)-citramalyl-CoA lyase: Rsph17025_2481.
11) L-Malyl-CoA <=> (S)-Malate. L-Malyl-CoA + H2O <=> (S)-Malate + CoA (R10612, EC 3.1.2.30). Catalysed by (3S)-malyl-CoA thioesterase: Rsph17025_0082.
12) From the product of step 9: Propanoyl-CoA <=> (S)-Methylmalonyl-CoA. ATP + Propanoyl-CoA + HCO3- <=> ADP + Orthophosphate + (S)-Methylmalonyl-CoA (R01859, EC 6.4.1.3). Catalysed by propionyl-CoA carboxylase alpha subunit: Rsph17025_2302; propionyl-CoA carboxylase beta subunit: Rsph17025_2305.
13) (S)-Methylmalonyl-CoA <=> (R)-Methylmalonyl-CoA. (R)-Methylmalonyl-CoA <=> (S)-Methylmalonyl-CoA (R02765, EC 5.1.99.1). Catalysed by methylmalonyl-CoA/ethylmalonyl-CoA epimerase: Rsph17025_0368.
14) (R)-Methylmalonyl-CoA <=> Succinyl-CoA (R00833, EC 5.4.99.2). Catalysed by methylmalonyl-CoA mutase: Rsph17025_2300.

[Reaction sequence 3]
1) CO2 + D-Ribulose 1,5-bisphosphate <=> 3-Phospho-D-glycerate. D-Ribulose 1,5-bisphosphate + CO2 + H2O <=> 2 3-Phospho-D-glycerate (R00024, EC 4.1.1.39). Catalysed by ribulose-bisphosphate carboxylase large chain: Rsph17025_2712, Rsph17025_4020, Rsph17025_4063; ribulose-bisphosphate carboxylase small chain: Rsph17025_2711, Rsph17025_4064.
2) 3-Phospho-D-glycerate <=> 3-Phospho-D-glyceroyl phosphate. ATP + 3-Phospho-D-glycerate <=> ADP + 3-Phospho-D-glyceroyl phosphate (R01512, EC 2.7.2.3). Catalysed by phosphoglycerate kinase: Rsph17025_1097.
3) 3-Phospho-D-glyceroyl phosphate <=> D-Glyceraldehyde 3-phosphate. D-Glyceraldehyde 3-phosphate + Orthophosphate + NAD+ <=> 3-Phospho-D-glyceroyl phosphate + NADH + H+ (R01061, EC 1.2.1.12). Catalysed by glyceraldehyde 3-phosphate dehydrogenase (phosphorylating): Rsph17025_1387, Rsph17025_4018.
4) D-Glyceraldehyde 3-phosphate <=> Glycerone phosphate (R01015, EC 5.3.1.1). Catalysed by triosephosphate isomerase (TIM): Rsph17025_0343.
5) D-Glyceraldehyde 3-phosphate + Glycerone phosphate <=> D-Fructose 1,6-bisphosphate. D-Fructose 1,6-bisphosphate <=> Glycerone phosphate + D-Glyceraldehyde 3-phosphate (R01068, EC 4.1.2.13). Catalysed by fructose-bisphosphate aldolase, class II: Rsph17025_2713, Rsph17025_4019; fructose-bisphosphate aldolase, class I: Rsph17025_1096.
6) D-Fructose 1,6-bisphosphate <=> D-Fructose 6-phosphate. D-Fructose 1,6-bisphosphate + H2O <=> D-Fructose 6-phosphate + Orthophosphate (R00762, EC 3.1.3.11). Catalysed by fructose-1,6-bisphosphatase I: Rsph17025_2715, Rsph17025_4015; fructose-1,6-bisphosphatase II / sedoheptulose-1,7-bisphosphatase: Rsph17025_0833.
7) D-Fructose 6-phosphate + D-Glyceraldehyde 3-phosphate <=> D-Erythrose 4-phosphate + D-Xylulose 5-phosphate (R01067, EC 2.2.1.1). Catalysed by transketolase: Rsph17025_0889, Rsph17025_4017.
8) D-Erythrose 4-phosphate + Glycerone phosphate <=> Sedoheptulose 1,7-bisphosphate. Sedoheptulose 1,7-bisphosphate <=> Glycerone phosphate + D-Erythrose 4-phosphate (R01829, EC 4.1.2.13). Catalysed by fructose-bisphosphate aldolase, class II: Rsph17025_2713, Rsph17025_4019; fructose-bisphosphate aldolase, class I: Rsph17025_1096.
9) From the product of step 7: D-Erythrose 4-phosphate + D-Fructose 6-phosphate <=> Sedoheptulose 7-phosphate + D-Glyceraldehyde 3-phosphate. Sedoheptulose 7-phosphate + D-Glyceraldehyde 3-phosphate <=> D-Erythrose 4-phosphate + D-Fructose 6-phosphate (R08575, EC 2.2.1.2). Catalysed by transaldolase: Rsph17025_1224.
10) From the product of step 8: Sedoheptulose 1,7-bisphosphate <=> Sedoheptulose 7-phosphate. Sedoheptulose 1,7-bisphosphate + H2O <=> Sedoheptulose 7-phosphate + Orthophosphate (R01845, EC 3.1.3.11, 3.1.3.37). Catalysed by fructose-1,6-bisphosphatase II / sedoheptulose-1,7-bisphosphatase: Rsph17025_0833.
11) Sedoheptulose 7-phosphate + D-Glyceraldehyde 3-phosphate <=> D-Ribose 5-phosphate + D-Xylulose 5-phosphate (R01641, EC 2.2.1.1). Catalysed by transketolase: Rsph17025_0889, Rsph17025_4017.
12) D-Ribose 5-phosphate <=> D-Ribulose 5-phosphate (R01056, EC 5.3.1.6). Catalysed by ribose 5-phosphate isomerase A: Rsph17025_0883.
13) From the product of step 11: D-Xylulose 5-phosphate <=> D-Ribulose 5-phosphate. D-Ribulose 5-phosphate <=> D-Xylulose 5-phosphate (R01529, EC 5.1.3.1). Catalysed by ribulose-phosphate 3-epimerase: Rsph17025_1512.
14) D-Ribulose 5-phosphate <=> D-Ribulose 1,5-bisphosphate. ATP + D-Ribulose 5-phosphate <=> ADP + D-Ribulose 1,5-bisphosphate (R01523, EC 2.7.1.19). Catalysed by phosphoribulokinase: Rsph17025_2714, Rsph17025_4016.

[Reaction sequence 4]
1) Acetyl-CoA + Oxaloacetate <=> Citrate. Citrate + CoA <=> Acetyl-CoA + H2O + Oxaloacetate (R00351, EC 2.3.3.1). Catalysed by citrate synthase: Rsph17025_3091.
2) Citrate <=> Isocitrate. Citrate <=> cis-Aconitate + H2O (R01325, EC 4.2.1.3). Catalysed by aconitate hydratase: Rsph17025_0464. Then: Isocitrate <=> cis-Aconitate + H2O (R01900, EC 4.2.1.3). Catalysed by aconitate hydratase: Rsph17025_0464. Alternatively: Citrate <=> Isocitrate (R01324, EC 4.2.1.3). Catalysed by aconitate hydratase: Rsph17025_0464.
3) Isocitrate <=> 2-Oxoglutarate. Isocitrate + NADP+ <=> Oxalosuccinate + NADPH + H+ (R01899, EC 1.1.1.42). Catalysed by isocitrate dehydrogenase: Rsph17025_2367, Rsph17025_3039. Then: Oxalosuccinate <=> 2-Oxoglutarate + CO2 (R00268, EC 1.1.1.42). Catalysed by isocitrate dehydrogenase: Rsph17025_2367, Rsph17025_3039. Alternatively: Isocitrate + NADP+ <=> 2-Oxoglutarate + CO2 + NADPH + H+ (R00267, EC 1.1.1.42). Catalysed by isocitrate dehydrogenase: Rsph17025_2367, Rsph17025_3039.
4) 2-Oxoglutarate + Enzyme N6-(lipoyl)lysine => [Dihydrolipoyllysine-residue succinyltransferase] S-succinyldihydrolipoyllysine. 2-Oxoglutarate + Thiamin diphosphate <=> 3-Carboxy-1-hydroxypropyl-ThPP + CO2 (R00621, EC 1.2.4.2). Catalysed by 2-oxoglutarate dehydrogenase E1 component: Rsph17025_0077. Then: 3-Carboxy-1-hydroxypropyl-ThPP + Enzyme N6-(lipoyl)lysine <=> [Dihydrolipoyllysine-residue succinyltransferase] S-succinyldihydrolipoyllysine + Thiamin diphosphate (R03316, EC 1.2.4.2). Catalysed by 2-oxoglutarate dehydrogenase E1 component: Rsph17025_0077. Alternatively: 2-Oxoglutarate + Enzyme N6-(lipoyl)lysine <=> [Dihydrolipoyllysine-residue succinyltransferase] S-succinyldihydrolipoyllysine + CO2 (R01700, EC 1.2.4.2). Catalysed by 2-oxoglutarate dehydrogenase E1 component: Rsph17025_0077.
5) [Dihydrolipoyllysine-residue succinyltransferase] S-succinyldihydrolipoyllysine => Succinyl-CoA + Enzyme N6-(dihydrolipoyl)lysine. Succinyl-CoA + Enzyme N6-(dihydrolipoyl)lysine <=> CoA + [Dihydrolipoyllysine-residue succinyltransferase] S-succinyldihydrolipoyllysine (R02570, EC 2.3.1.61). Catalysed by 2-oxoglutarate dehydrogenase E2 component (dihydrolipoamide succinyltransferase): Rsph17025_0076.
6) Enzyme N6-(dihydrolipoyl)lysine <=> Enzyme N6-(lipoyl)lysine. Enzyme N6-(dihydrolipoyl)lysine + NAD+ <=> Enzyme N6-(lipoyl)lysine + NADH + H+ (R07618, EC 1.8.1.4). Catalysed by dihydrolipoyl dehydrogenase: Rsph17025_0074, Rsph17025_1847.
7) Succinyl-CoA <=> Succinate. ATP + Succinate + CoA <=> ADP + Orthophosphate + Succinyl-CoA (R00405, EC 6.2.1.5). Catalysed by succinyl-CoA synthetase alpha subunit: Rsph17025_0078; succinyl-CoA synthetase beta subunit: Rsph17025_0079. Alternatively: Succinyl-CoA + Acetate <=> Acetyl-CoA + Succinate (R10343, EC 2.8.3.18). Catalysed by succinyl-CoA:acetate CoA-transferase: Rsph17025_2183.
8) Succinate <=> Fumarate. Quinone + Succinate <=> Hydroquinone + Fumarate (R02164, EC 1.3.5.1). Catalysed by succinate dehydrogenase flavoprotein subunit: Rsph17025_0088; succinate dehydrogenase iron-sulfur subunit: Rsph17025_0091; succinate dehydrogenase cytochrome b subunit: Rsph17025_0086; succinate dehydrogenase membrane anchor subunit: Rsph17025_0087.
9) Fumarate <=> (S)-Malate. (S)-Malate <=> Fumarate + H2O (R01082, EC 4.2.1.2). Catalysed by fumarate hydratase, class II: Rsph17025_0721.
10) (S)-Malate <=> Oxaloacetate. (S)-Malate + NAD+ <=> Oxaloacetate + NADH + H+ (R00342, EC 1.1.1.37). Catalysed by malate dehydrogenase: Rsph17025_0080.

[Reaction sequence 5]
1) Pyruvate <=> (S)-2-Acetolactate. (S)-2-Acetolactate + CO2 <=> 2 Pyruvate (R00226, EC 2.2.1.6). Catalysed by acetolactate synthase I/II/III large subunit: Rsph17025_1173; acetolactate synthase I/III small subunit: Rsph17025_1172.
2) (S)-2-Acetolactate <=> 3-Hydroxy-3-methyl-2-oxobutanoic acid (R05071, EC 1.1.1.86). Catalysed by ketol-acid reductoisomerase: Rsph17025_0651.
3) 3-Hydroxy-3-methyl-2-oxobutanoic acid => (R)-2,3-Dihydroxy-3-methylbutanoate. (R)-2,3-Dihydroxy-3-methylbutanoate + NADP+ <=> 3-Hydroxy-3-methyl-2-oxobutanoic acid + NADPH + H+ (R04440, EC 1.1.1.86). Catalysed by ketol-acid reductoisomerase: Rsph17025_0651.
  Alternative to steps 2-3: (S)-2-Acetolactate => (R)-2,3-Dihydroxy-3-methylbutanoate. (R)-2,3-Dihydroxy-3-methylbutanoate + NADP+ <=> (S)-2-Acetolactate + NADPH + H+ (R04439, EC 1.1.1.86). Catalysed by ketol-acid reductoisomerase: Rsph17025_0651.
4) (R)-2,3-Dihydroxy-3-methylbutanoate <=> 3-Methyl-2-oxobutanoic acid. (R)-2,3-Dihydroxy-3-methylbutanoate <=> 3-Methyl-2-oxobutanoic acid + H2O (R04441, EC 4.2.1.9). Catalysed by dihydroxy-acid dehydratase: Rsph17025_3925.
5) 3-Methyl-2-oxobutanoic acid <=> L-Valine. L-Valine + 2-Oxoglutarate <=> 3-Methyl-2-oxobutanoic acid + L-Glutamate (R01214, EC 2.6.1.42). Catalysed by branched-chain amino acid aminotransferase: Rsph17025_2277, Rsph17025_2653, Rsph17025_2786.
6) New starting compound: 2-Oxobutanoate <=> (S)-2-Aceto-2-hydroxybutanoate. Pyruvate + 2-Oxobutanoate <=> (S)-2-Aceto-2-hydroxybutanoate + CO2 (R08648, EC 2.2.1.6). Catalysed by acetolactate synthase I/II/III large subunit: Rsph17025_1173; acetolactate synthase I/III small subunit: Rsph17025_1172.
7) (S)-2-Aceto-2-hydroxybutanoate <=> (R)-3-Hydroxy-3-methyl-2-oxopentanoate (R05069, EC 1.1.1.86). Catalysed by ketol-acid reductoisomerase: Rsph17025_0651.
8) (R)-3-Hydroxy-3-methyl-2-oxopentanoate => (R)-2,3-Dihydroxy-3-methylpentanoate. (R)-2,3-Dihydroxy-3-methylpentanoate + NADP+ <=> (R)-3-Hydroxy-3-methyl-2-oxopentanoate + NADPH + H+ (R05068, EC 1.1.1.86). Catalysed by ketol-acid reductoisomerase: Rsph17025_0651.
9) (R)-2,3-Dihydroxy-3-methylpentanoate <=> (S)-3-Methyl-2-oxopentanoic acid. (R)-2,3-Dihydroxy-3-methylpentanoate <=> (S)-3-Methyl-2-oxopentanoic acid + H2O (R05070, EC 4.2.1.9). Catalysed by dihydroxy-acid dehydratase: Rsph17025_3925.
10) (S)-3-Methyl-2-oxopentanoic acid <=> L-Isoleucine. L-Isoleucine + 2-Oxoglutarate <=> (S)-3-Methyl-2-oxopentanoic acid + L-Glutamate (R02199, EC 2.6.1.42). Catalysed by branched-chain amino acid aminotransferase: Rsph17025_2277, Rsph17025_2653, Rsph17025_2786.

[Reaction sequence 6]
1) 5-Phospho-alpha-D-ribose 1-diphosphate + L-Glutamine <=> 5-Phosphoribosylamine. 5-Phosphoribosylamine + Diphosphate + L-Glutamate <=> L-Glutamine + 5-Phospho-alpha-D-ribose 1-diphosphate + H2O (R01072, EC 2.4.2.14). Catalysed by amidophosphoribosyltransferase: Rsph17025_1062.
2) 5-Phosphoribosylamine <=> 5'-Phosphoribosylglycinamide. ATP + 5-Phosphoribosylamine + Glycine <=> ADP + Orthophosphate + 5'-Phosphoribosylglycinamide (R04144, EC 6.3.4.13). Catalysed by phosphoribosylamine---glycine ligase: Rsph17025_0635.
3) 5'-Phosphoribosylglycinamide <=> 5'-Phosphoribosyl-N-formylglycinamide. 10-Formyltetrahydrofolate + 5'-Phosphoribosylglycinamide <=> Tetrahydrofolate + 5'-Phosphoribosyl-N-formylglycinamide (R04325, EC 2.1.2.2). Catalysed by phosphoribosylglycinamide formyltransferase 1: Rsph17025_3067.
4) 5'-Phosphoribosyl-N-formylglycinamide <=> 2-(Formamido)-N1-(5'-phosphoribosyl)acetamidine. ATP + 5'-Phosphoribosyl-N-formylglycinamide + L-Glutamine + H2O <=> ADP + Orthophosphate + 2-(Formamido)-N1-(5'-phosphoribosyl)acetamidine + L-Glutamate (R04463, EC 6.3.5.3). Catalysed by phosphoribosylformylglycinamidine synthase subunit PurS: Rsph17025_0712; phosphoribosylformylglycinamidine synthase subunit PurQ / glutaminase: Rsph17025_0713; phosphoribosylformylglycinamidine synthase subunit PurL: Rsph17025_0894.
5) 2-(Formamido)-N1-(5'-phosphoribosyl)acetamidine <=> Aminoimidazole ribotide. ATP + 2-(Formamido)-N1-(5'-phosphoribosyl)acetamidine <=> ADP + Orthophosphate + Aminoimidazole ribotide (R04208, EC 6.3.3.1). Catalysed by phosphoribosylformylglycinamidine cyclo-ligase: Rsph17025_3066.
6) Aminoimidazole ribotide <=> 5-Carboxyamino-1-(5-phospho-D-ribosyl)imidazole. ATP + Aminoimidazole ribotide + HCO3- <=> ADP + Orthophosphate + 5-Carboxyamino-1-(5-phospho-D-ribosyl)imidazole (R07404, EC 6.3.4.18). Catalysed by 5-(carboxyamino)imidazole ribonucleotide synthase: Rsph17025_3051.
7) 5-Carboxyamino-1-(5-phospho-D-ribosyl)imidazole <=> 1-(5-Phospho-D-ribosyl)-5-amino-4-imidazolecarboxylate (R07405, EC 5.4.99.18). Catalysed by 5-(carboxyamino)imidazole ribonucleotide mutase: Rsph17025_3052.
8) 1-(5-Phospho-D-ribosyl)-5-amino-4-imidazolecarboxylate <=> 1-(5'-Phosphoribosyl)-5-amino-4-(N-succinocarboxamide)-imidazole. ATP + 1-(5-Phospho-D-ribosyl)-5-amino-4-imidazolecarboxylate + L-Aspartate <=> ADP + Orthophosphate + 1-(5'-Phosphoribosyl)-5-amino-4-(N-succinocarboxamide)-imidazole (R04591, EC 6.3.2.6). Catalysed by phosphoribosylaminoimidazole-succinocarboxamide synthase: Rsph17025_0711, Rsph17025_2238.
9) 1-(5'-Phosphoribosyl)-5-amino-4-(N-succinocarboxamide)-imidazole <=> 1-(5'-Phosphoribosyl)-5-amino-4-imidazolecarboxamide. 1-(5'-Phosphoribosyl)-5-amino-4-(N-succinocarboxamide)-imidazole <=> Fumarate + 1-(5'-Phosphoribosyl)-5-amino-4-imidazolecarboxamide (R04559, EC 4.3.2.2). Catalysed by adenylosuccinate lyase: Rsph17025_2272.
10) 1-(5'-Phosphoribosyl)-5-amino-4-imidazolecarboxamide <=> 1-(5'-Phosphoribosyl)-5-formamido-4-imidazolecarboxamide. 10-Formyltetrahydrofolate + 1-(5'-Phosphoribosyl)-5-amino-4-imidazolecarboxamide <=> Tetrahydrofolate + 1-(5'-Phosphoribosyl)-5-formamido-4-imidazolecarboxamide (R04560, EC 2.1.2.3). Catalysed by phosphoribosylaminoimidazolecarboxamide formyltransferase / IMP cyclohydrolase: Rsph17025_2928.
11) 1-(5'-Phosphoribosyl)-5-formamido-4-imidazolecarboxamide <=> IMP. IMP + H2O <=> 1-(5'-Phosphoribosyl)-5-formamido-4-imidazolecarboxamide (R01127, EC 3.5.4.10). Catalysed by phosphoribosylaminoimidazolecarboxamide formyltransferase / IMP cyclohydrolase: Rsph17025_2928.

[Reaction sequence 7]
1) alpha-D-Glucose <=> alpha-D-Glucose 6-phosphate. ATP + alpha-D-Glucose <=> ADP + alpha-D-Glucose 6-phosphate (R01786, EC 2.7.1.2). Catalysed by glucokinase: Rsph17025_1145.
2) alpha-D-Glucose 6-phosphate <=> D-Fructose 6-phosphate (R13199, EC 5.3.1.9). Catalysed by glucose-6-phosphate isomerase: Rsph17025_1776.
3) D-Fructose 6-phosphate <=> D-Fructose 1,6-bisphosphate. ATP + D-Fructose 6-phosphate <=> ADP + D-Fructose 1,6-bisphosphate (R00756, EC 2.7.1.11). Catalysed by 6-phosphofructokinase 2: Rsph17025_1592.
4) D-Fructose 1,6-bisphosphate <=> Glycerone phosphate + D-Glyceraldehyde 3-phosphate. Reaction R01068 (Rsph17025_2713, Rsph17025_4019, Rsph17025_1096), as in step 5 of reaction sequence 3.
5) Glycerone phosphate <=> D-Glyceraldehyde 3-phosphate. Reaction R01015 (Rsph17025_0343), as in step 4 of reaction sequence 3.
6) D-Glyceraldehyde 3-phosphate <=> 3-Phospho-D-glyceroyl phosphate. Reaction R01061 (Rsph17025_1387, Rsph17025_4018), as in step 3 of reaction sequence 3.
7) 3-Phospho-D-glyceroyl phosphate <=> 3-Phospho-D-glycerate. Reaction R01512 (Rsph17025_1097), as in step 2 of reaction sequence 3.
8) 3-Phospho-D-glycerate <=> 2-Phospho-D-glycerate. 2-Phospho-D-glycerate <=> 3-Phospho-D-glycerate (R01518, EC 5.4.2.12). Catalysed by 2,3-bisphosphoglycerate-independent phosphoglycerate mutase: Rsph17025_2981.
9) 2-Phospho-D-glycerate <=> Phosphoenolpyruvate. 2-Phospho-D-glycerate <=> Phosphoenolpyruvate + H2O (R00658, EC 4.2.1.11). Catalysed by enolase 1/2/3: Rsph17025_0930.
10) Phosphoenolpyruvate <=> Pyruvate. ATP + Pyruvate <=> ADP + Phosphoenolpyruvate (R00200, EC 2.7.1.40). Catalysed by pyruvate kinase: Rsph17025_2486.

[Reaction sequence 8]
1) L-Aspartate <=> 4-Phospho-L-aspartate. ATP + L-Aspartate <=> ADP + 4-Phospho-L-aspartate (R00480, EC 2.7.2.4). Catalysed by aspartate kinase: Rsph17025_0636.
2) 4-Phospho-L-aspartate <=> L-Aspartate 4-semialdehyde. L-Aspartate 4-semialdehyde + Orthophosphate + NADP+ <=> 4-Phospho-L-aspartate + NADPH + H+ (R02291, EC 1.2.1.11). Catalysed by aspartate-semialdehyde dehydrogenase: Rsph17025_0034.
3) L-Aspartate 4-semialdehyde <=> (2S,4S)-4-Hydroxy-2,3,4,5-tetrahydrodipicolinate. L-Aspartate 4-semialdehyde + Pyruvate <=> (2S,4S)-4-Hydroxy-2,3,4,5-tetrahydrodipicolinate + H2O (R10147, EC 4.3.3.7). Catalysed by 4-hydroxy-tetrahydrodipicolinate synthase: Rsph17025_0124, Rsph17025_2042.
4) (2S,4S)-4-Hydroxy-2,3,4,5-tetrahydrodipicolinate <=> 2,3,4,5-Tetrahydrodipicolinate. 2,3,4,5-Tetrahydrodipicolinate + NAD+ + H2O <=> (2S,4S)-4-Hydroxy-2,3,4,5-tetrahydrodipicolinate + NADH + H+ (R04198, EC 1.17.1.8). Catalysed by 4-hydroxy-tetrahydrodipicolinate reductase: Rsph17025_2925. Alternatively: 2,3,4,5-Tetrahydrodipicolinate + NADP+ + H2O <=> (2S,4S)-4-Hydroxy-2,3,4,5-tetrahydrodipicolinate + NADPH + H+ (R04199, EC 1.17.1.8). Catalysed by 4-hydroxy-tetrahydrodipicolinate reductase: Rsph17025_2925.
5) 2,3,4,5-Tetrahydrodipicolinate <=> N-Succinyl-2-L-amino-6-oxoheptanedioate. Succinyl-CoA + 2,3,4,5-Tetrahydrodipicolinate + H2O <=> CoA + N-Succinyl-2-L-amino-6-oxoheptanedioate (R04365, EC 2.3.1.117). Catalysed by 2,3,4,5-tetrahydropyridine-2,6-dicarboxylate N-succinyltransferase: Rsph17025_0046.
6) N-Succinyl-2-L-amino-6-oxoheptanedioate <=> N-Succinyl-LL-2,6-diaminoheptanedioate. N-Succinyl-LL-2,6-diaminoheptanedioate + 2-Oxoglutarate <=> N-Succinyl-2-L-amino-6-oxoheptanedioate + L-Glutamate (R04475, EC 2.6.1.17). Catalysed by acetylornithine/N-succinyldiaminopimelate aminotransferase: Rsph17025_3105.
7) N-Succinyl-LL-2,6-diaminoheptanedioate <=> LL-2,6-Diaminoheptanedioate. N-Succinyl-LL-2,6-diaminoheptanedioate + H2O <=> Succinate + LL-2,6-Diaminoheptanedioate (R02734, EC 3.5.1.18). Catalysed by succinyl-diaminopimelate desuccinylase: Rsph17025_0048, Rsph17025_2494.

This pathway is Metabolic pathways - Cereibacter sphaeroides ATCC 17025.
KEGG pathway rsq01100
Class: Pathway map
